Fatty acid elongation in Thermus oshimai
Subsystem of 56957.0 (lanl/friendlyNets), a genome-scale metabolic model of Thermus oshimai. It holds 18 reactions and 9 genes.
The model file names no subsystems; reactions are grouped by the subsystem or pathway that their identifiers have in BiGG, VMH, KEGG or MetaCyc, so a group may be only a fragment of its pathway.

1. (S)-3-Hydroxyhexadecanoyl-CoA:NAD+ oxidoreductase (rxn03239_c0), EC 1.1.1.211, 1.1.1.35
   (S)-3-Hydroxyhexadecanoyl-CoA + NAD <=> 3-Oxopalmitoyl-CoA + NADH + H+  (cytosol)
   Genes: AFV76559.1

2. myristoyl-CoA:acetylCoA C-myristoyltransferase (rxn02804_c0), EC 2.3.1.155, 2.3.1.16
   Acetyl-CoA + Myristoyl-CoA <=> CoA + 3-Oxopalmitoyl-CoA  (cytosol)
   Genes: AFV76217.1 or AFV75845.1 or AFV76060.1 or AFV76558.1

3. Hexanoyl-CoA:acetyl-CoA C-acyltransferase (rxn03248_c0), EC 2.3.1.16
   Hexanoyl-CoA + Acetyl-CoA <=> 3-Oxooctanoyl-CoA + CoA  (cytosol)
   Genes: AFV76217.1 or AFV75845.1 or AFV76060.1 or AFV76558.1

4. (S)-Hydroxyoctanoyl-CoA:NAD+ oxidoreductase (rxn03246_c0), EC 1.1.1.211, 1.1.1.35
   NAD + (S)-Hydroxyoctanoyl-CoA <=> NADH + H+ + 3-Oxooctanoyl-CoA  (cytosol)
   Genes: AFV76559.1

5. (S)-Hydroxydecanoyl-CoA hydro-lyase (rxn03245_c0), EC 4.2.1.17, 4.2.1.74
   (S)-Hydroxydecanoyl-CoA <=> (2E)-Decenoyl-CoA + H2O  (cytosol)
   Genes: AFV75836.1 or AFV77109.1 or AFV76812.1 or AFV75217.1

6. (S)-3-Hydroxydodecanoyl-CoA hydro-lyase (rxn02911_c0), EC 4.2.1.17, 4.2.1.74
   (S)-3-Hydroxydodecanoyl-CoA <=> H2O + (2E)-Dodecenoyl-CoA  (cytosol)
   Genes: AFV75836.1 or AFV77109.1 or AFV76812.1 or AFV75217.1

7. (S)-3-Hydroxytetradecanoyl-CoA:NAD+ oxidoreductase (rxn06777_c0), EC 1.1.1.211, 1.1.1.35
   (S)-3-Hydroxytetradecanoyl-CoA + NAD <=> 3-Oxotetradecanoyl-CoA + NADH + H+  (cytosol)
   Genes: AFV76559.1

8. Lauroyl-CoA:acetyl-CoA C-acyltransferase (rxn06510_c0), EC 2.3.1.16
   Acetyl-CoA + Lauroyl-CoA <=> CoA + 3-Oxotetradecanoyl-CoA  (cytosol)
   Genes: AFV76217.1 or AFV75845.1 or AFV76060.1 or AFV76217.1 or AFV75845.1 or AFV76060.1

9. (S)-3-Hydroxyhexadecanoyl-CoA hydro-lyase (rxn03240_c0), EC 4.2.1.17, 4.2.1.74
   (S)-3-Hydroxyhexadecanoyl-CoA <=> (2E)-Hexadecenoyl-CoA + H2O  (cytosol)
   Genes: AFV75836.1 or AFV77109.1 or AFV76812.1 or AFV75217.1

10. (S)-Hydroxydecanoyl-CoA:NAD+ oxidoreductase (rxn03244_c0), EC 1.1.1.211, 1.1.1.35
   NAD + (S)-Hydroxydecanoyl-CoA <=> 3-Oxodecanoyl-CoA + NADH + H+  (cytosol)
   Genes: AFV76559.1

11. Octanoyl-CoA:acetyl-CoA C-acyltransferase (rxn02680_c0), EC 2.3.1.16
   Acetyl-CoA + Octanoyl-CoA <=> CoA + 3-Oxodecanoyl-CoA  (cytosol)
   Genes: AFV76217.1 or AFV75845.1 or AFV76060.1 or AFV76217.1 or AFV75845.1 or AFV76060.1 or AFV76558.1

12. (S)-Hydroxyoctanoyl-CoA hydro-lyase (rxn03247_c0), EC 4.2.1.17, 4.2.1.74
   (S)-Hydroxyoctanoyl-CoA <=> H2O + (2E)-Octenoyl-CoA  (cytosol)
   Genes: AFV75836.1 or AFV77109.1 or AFV76812.1 or AFV75217.1

13. Decanoyl-CoA:acetyl-CoA C-acyltransferase (rxn03243_c0), EC 2.3.1.16
   Acetyl-CoA + Decanoyl-CoA <=> 3-Oxododecanoyl-CoA + CoA  (cytosol)
   Genes: AFV76217.1 or AFV75845.1 or AFV76060.1 or AFV76558.1 or AFV76217.1 or AFV75845.1 or AFV76060.1

14. (S)-3-Hydroxydodecanoyl-CoA:NAD+ oxidoreductase (rxn03242_c0), EC 1.1.1.211, 1.1.1.35
   NAD + (S)-3-Hydroxydodecanoyl-CoA <=> NADH + H+ + 3-Oxododecanoyl-CoA  (cytosol)
   Genes: AFV76559.1

15. (S)-Hydroxyhexanoyl-CoA:NAD+ oxidoreductase (rxn03249_c0), EC 1.1.1.211, 1.1.1.35
   (S)-Hydroxyhexanoyl-CoA + NAD <=> 3-Oxohexanoyl-CoA + NADH + H+  (cytosol)
   Genes: AFV76559.1

16. butanoyl-CoA:acetyl-CoA C-butanoyltransferase (rxn00874_c0), EC 2.3.1.16, 2.3.1.9
   Acetyl-CoA + Butyryl-CoA <=> CoA + 3-Oxohexanoyl-CoA  (cytosol)
   Genes: AFV76217.1 or AFV75845.1 or AFV76060.1 or AFV76217.1 or AFV75845.1 or AFV76060.1 or AFV76558.1

17. (S)-3-Hydroxytetradecanoyl-CoA hydro-lyase (rxn03241_c0), EC 4.2.1.17, 4.2.1.74
   (S)-3-Hydroxytetradecanoyl-CoA <=> H2O + (2E)-Tetradecenoyl-CoA  (cytosol)
   Genes: AFV75836.1 or AFV77109.1 or AFV76812.1 or AFV75217.1

18. (S)-Hydroxyhexanoyl-CoA hydro-lyase (rxn03250_c0), EC 4.2.1.-, 4.2.1.17, 4.2.1.74
   (S)-Hydroxyhexanoyl-CoA <=> H2O + (2E)-Hexenoyl-CoA  (cytosol)
   Genes: AFV75836.1 or AFV77109.1 or AFV76812.1 or AFV75217.1